Folate biosynthesis in an organism or community that the file does not name
Subsystem of SRR9206305.asm1 (Gibbons-Lab/2021_microbiome_course_data), a genome-scale metabolic model of an organism or community that the file does not name. It holds 6 reactions and 4 genes.
The model file names no subsystems; reactions are grouped by the subsystem or pathway that their identifiers have in BiGG, VMH, KEGG or MetaCyc, so a group may be only a fragment of its pathway.

1. DACL
   4-aminobenzoate-glutamate + H2O + H+ <=> 4-Aminobenzoate + D-Glutamate  (cytosol)

2. Dihydropteroate synthase (DHPS)
   2 Amino 4 hydroxy 6 hydroxymethyl 7 8 dihydropteridine + 4-Aminobenzoate => Dihydropteroate + H2O  (cytosol)
   Genes: k141_130_77

3. Dihydrofolate:NAD+ oxidoreductase (DHFOR), EC 1.5.1.3
   Folate + H+ + NADH => 7,8-Dihydrofolate + NAD+  (cytosol)
   Genes: k141_119_17

4. Dihydroneopterin aldolase (DHNPA_1)
   Dihydroneopterin => 2 Amino 4 hydroxy 6 hydroxymethyl 7 8 dihydropteridine + Glycolaldehyde  (cytosol)
   Genes: k141_154_6 or k141_86_10

5. 5,6,7,8-Tetrahydrofolate:NAD+ oxidoreductase (THFOR1), EC 1.5.1.3
   Folate + 2 H+ + 2 NADH => 2 NAD+ + 5,6,7,8-Tetrahydrofolate  (cytosol)
   Genes: k141_119_17

6. 5,6,7,8-Tetrahydrofolate:NADP+ oxidoreductase (THFOR2), EC 1.5.1.3
   Folate + 2 H+ + 2 NADPH => 2 NADP+ + 5,6,7,8-Tetrahydrofolate  (cytosol)
   Genes: k141_119_17